One subsystem of Path2Models BMID000000141111, a genome-scale metabolic model of Zunongwangia profunda (strain DSM 18752 / CCTCC AB 206139 / SM-A87): 7 reactions and 11 genes.
The model assigns no subsystems; reactions are grouped by the KEGG pathway of their KEGG reaction, so a group may be only a fragment of its pathway. Arrows are two-way because the pipeline did not curate directions.

- H(+) + L-glutamine zwitterion + ADP + phosphate <-> NH4(+) + ATP + L-glutamate in the intracellular. L-Glutamate:ammonia ligase (ADP-forming) (EC 6.3.1.2), encoded by ZPR_RS14970 [ZPR_3154] or ZPR_RS14975 [ZPR_3155] or ZPR_RS17865 [ZPR_3778].
- H(+) + 2-oxoglutarate + L-glutamine zwitterion + NADPH <-> NADP(+) + 2 L-glutamate in the intracellular. L-Glutamate:NADP+ oxidoreductase (transaminating) (EC 1.4.1.13), encoded by ZPR_RS18655 [ZPR_3939] or gdhA [ZPR_0160] or ZPR_RS04510 [ZPR_0939] or ZPR_RS10480 [ZPR_2208] or ZPR_RS17695 [ZPR_3742] or asnB [ZPR_0229] or asnB [ZPR_1112].
- H(+) + NADH(2-) + 2-oxoglutarate + L-glutamine zwitterion <-> NAD(+) + 2 L-glutamate in the intracellular. L-glutamate:NAD+ oxidoreductase (transaminating) (EC 1.4.1.14), encoded by ZPR_RS18655 [ZPR_3939] or gdhA [ZPR_0160] or ZPR_RS04510 [ZPR_0939] or ZPR_RS10480 [ZPR_2208] or ZPR_RS17695 [ZPR_3742] or asnB [ZPR_0229] or asnB [ZPR_1112].
- H2O + NAD(+) + L-glutamate <-> H(+) + NADH(2-) + NH4(+) + 2-oxoglutarate in the intracellular. L-glutamate:NAD+ oxidoreductase (deaminating) (EC 1.4.1.2, 1.4.1.3, 1.4.1.4), encoded by ZPR_RS10480 [ZPR_2208] or gdhA [ZPR_0160] or ZPR_RS04510 [ZPR_0939] or ZPR_RS17695 [ZPR_3742] or ZPR_RS18655 [ZPR_3939].
- H2O + NADP(+) + L-glutamate <-> H(+) + NH4(+) + 2-oxoglutarate + NADPH in the intracellular. L-Glutamate:NADP+ oxidoreductase (deaminating) (EC 1.4.1.13, 1.4.1.2, 1.4.1.3, 1.4.1.4), encoded by ZPR_RS10480 [ZPR_2208] or gdhA [ZPR_0160] or ZPR_RS04510 [ZPR_0939] or ZPR_RS17695 [ZPR_3742] or ZPR_RS18655 [ZPR_3939].
- 2 H(+) + 2 reduced ferredoxin + 2-oxoglutarate + L-glutamine zwitterion <-> 2 oxidized ferredoxin + 2 L-glutamate in the intracellular. L-glutamate:ferredoxin oxidoreductase (transaminating) (EC 1.4.7.1), encoded by gltB [ZPR_3938].
- H(+) + bicarbonate <-> CO(2) + H2O in the intracellular. carbonate hydro-lyase (carbon-dioxide-forming) (EC 1.6.5.4, 4.2.1.1), encoded by can [ZPR_0323].

Subsystem: Nitrogen metabolism